Synthesis and degradation of ketone bodies in Corynebacterium variabile (strain DSM 44702 / JCM 12073 / NCIMB 30131)
Subsystem of Path2Models BMID000000141302, a genome-scale metabolic model of Corynebacterium variabile (strain DSM 44702 / JCM 12073 / NCIMB 30131). It holds 3 reactions and 10 genes.
The model assigns no subsystems; reactions are grouped by the KEGG pathway of their KEGG reaction, so a group may be only a fragment of its pathway. Arrows are two-way because the pipeline did not curate directions.

1. acetyl-CoA:acetoacetyl-CoA C-acetyltransferase (thioester-hydrolysing, carboxymethyl-forming) (MNXR2982_i), EC 2.3.3.10, 4.1.3.5
   H(+) + CoA + (3S)-3-hydroxy-3-methylglutaryl-CoA(5-) <=> acetoacetyl-CoA(4-) + H2O + acetyl-CoA(4-)  (intracellular)
   Genes: CVAR_1984

2. Acetyl-CoA:acetyl-CoA C-acetyltransferase (MNXR341_i), EC 2.3.1.16, 2.3.1.9
   CoA + acetoacetyl-CoA(4-) <=> 2 acetyl-CoA(4-)  (intracellular)
   Genes: CVAR_0288 or CVAR_0893 or CVAR_0954 or CVAR_1234 or CVAR_2084 or CVAR_2937

3. succinyl-CoA:acetoacetate CoA-transferase (MNXR3946_i), EC 2.8.3.5
   acetoacetate + succinyl-CoA(5-) <=> acetoacetyl-CoA(4-) + succinate(2-)  (intracellular)
   Genes: CVAR_0894 or CVAR_2085 or CVAR_2086

Genes: CVAR_0288, CVAR_0893, CVAR_0954, CVAR_1234, CVAR_2084, CVAR_2937, CVAR_1984, CVAR_0894, CVAR_2085, CVAR_2086